AGORA2 Bacillus cereus HuA2 3: Benzoate degradation
Organism: Bacillus cereus HuA2 3
3 reactions and 3 genes.

1. 4-oxalocrotonate tautomerase, EC 5.3.2.6
   2-Hydroxymuconate <-> 4-Oxalocrotonate  (cytosol)
   Genes: IG5_RS02185
   MetaNetX MNXR59574

2. 1,2-dihydrodihydroxybenzoate dehydrogenase, EC 1.3.1.25
   cis-1,2-dihydroxycyclohexa-3,5-diene-1-carboxylate + NAD+ -> Catechol + CO2 + H+ + NADH  (cytosol)
   Genes: WP_000991101.1
   MetaNetX MNXR989

3. 4-carboxymuconolactone decarboxylase, EC 4.1.1.44
   2-Carboxy-2,5-dihydro-5-oxofuran-2-acetate + H+ -> 5-Oxo-4,5-dihydrofuran-2-acetate + CO2  (cytosol)
   Genes: WP_000536706.1
   MetaNetX MNXR228

Genes: IG5_RS02185, WP_000991101.1, WP_000536706.1